Starch and sucrose metabolism in an organism or community that the file does not name
Subsystem of SRR9219891.asm1 (Gibbons-Lab/2021_microbiome_course_data), a genome-scale metabolic model of an organism or community that the file does not name. It holds 14 reactions and 12 genes.
The model file names no subsystems; reactions are grouped by the subsystem or pathway that their identifiers have in BiGG, VMH, KEGG or MetaCyc, so a group may be only a fragment of its pathway.

1. 6PHBG_2
   Cellobiose 6 phosphate C12H21O14P + H2O => D-Glucose 6-phosphate + D-Glucose + 2 H+  (cytosol)
   Genes: k141_111_236 or k141_61_85

2. Beta-fructofuranosidase
   H2O + Alpha,alpha'-Trehalose 6-phosphate <=> D-Fructose + D-Glucose 6-phosphate  (cytosol)
   Genes: k141_111_236

3. Maltose 6  phosphate glucosidase, EC 3.2.1.122
   H2O + Maltose 6'-phosphate <=> D-Glucose 6-phosphate + D-Glucose  (cytosol)
   Genes: k141_111_236 or k141_61_85

4. Beta-glucosidase, EC 3.2.1.21, 3.2.1.74
   Cellobiose + H2O <=> 2 D-Glucose  (cytosol)
   Genes: k141_61_85 or k141_84_100

5. Glycogen synthase  ADPGlc   4 units
   4 ADPglucose => 4 ADP + Glycogen 4 units linear glucan + 4 H+  (cytosol)
   Genes: k141_28_97

6. 1 4 alpha glucan branching enzyme  glyg4n   bglyg4n
   Glycogen 4 units linear glucan => Branching glycogen 4 units  (cytosol)
   Genes: k141_28_94

7. Glycogen phosphorylase  4 units
   Branching glycogen 4 units + 4 Phosphate => 4 D-Glucose 1-phosphate  (cytosol)
   Genes: k141_28_98

8. Glycogen debranching enzyme  bglyg4n   glyg4n
   Branching glycogen 4 units => Glycogen 4 units linear glucan  (cytosol)
   Genes: k141_28_95

9. Glycogen phosphorylase  4 units
   Glycogen 4 units linear glucan + 4 Phosphate => 4 D-Glucose 1-phosphate  (cytosol)
   Genes: k141_28_98

10. Isoamylase
   Branching glycogen 4 units + H2O => Maltotetraose  (cytosol)
   Genes: k141_28_95

11. Alpha glucosidase, EC 3.2.1.20
   H2O + Maltose => 2 D-Glucose  (cytosol)
   Genes: k141_86_13 or k141_95_33

12. Maltose phosphorylase, EC 2.4.1.8
   Maltose + Phosphate => Beta D Glucose 1 phosphate + D-Glucose  (cytosol)
   Genes: k141_40_42

13. PGMT_2
   Beta D Glucose 1 phosphate => D-Glucose 6-phosphate  (cytosol)
   Genes: k141_40_41

14. MNXR86162
   Maltose + Phosphate => H2O + Maltose 6'-phosphate  (cytosol)
   Genes: k141_94_43